# Carbon fixation in photosynthetic organisms - Bordetella bronchiseptica MO149
KEGG pathway bbm00710
Organism: Bordetella bronchiseptica MO149 (Prokaryotes > Bacteria > Betaproteobacteria > Bordetella)
Projected from a reference pathway through KEGG orthologs, so not all of it need apply to this organism.
Class: Metabolism > Energy metabolism

[CAM (Crassulacean acid metabolism), dark (module M00168, complete in this genome)]
1. Phosphoenolpyruvate + CO2 => Oxaloacetate. Orthophosphate + Oxaloacetate <=> H2O + Phosphoenolpyruvate + CO2 (R00345, EC 4.1.1.31). Catalysed by phosphoenolpyruvate carboxylase: ppc (BN115_0405).
2. Oxaloacetate => (S)-Malate. (S)-Malate + NAD+ <=> Oxaloacetate + NADH + H+ (R00342, EC 1.1.1.37). Catalysed by malate dehydrogenase: mdH (BN115_3355).

[Reductive pentose phosphate cycle (Calvin cycle) (module M00165, partly present)]
1. CO2 + D-Ribulose 1,5-bisphosphate => 3-Phospho-D-glycerate. Reaction R00024. No gene is listed for this step.
2. 3-Phospho-D-glycerate => 3-Phospho-D-glyceroyl phosphate. ATP + 3-Phospho-D-glycerate <=> ADP + 3-Phospho-D-glyceroyl phosphate (R01512, EC 2.7.2.3). Catalysed by phosphoglycerate kinase: pgk (BN115_1340).
3. 3-Phospho-D-glyceroyl phosphate => D-Glyceraldehyde 3-phosphate. D-Glyceraldehyde 3-phosphate + Orthophosphate + NAD+ <=> 3-Phospho-D-glyceroyl phosphate + NADH + H+ (R01061, EC 1.2.1.12). Catalysed by glyceraldehyde 3-phosphate dehydrogenase (phosphorylating): hexC (BN115_1339).
4. D-Glyceraldehyde 3-phosphate <=> Glycerone phosphate (R01015, EC 5.3.1.1). Catalysed by triosephosphate isomerase (TIM): tpiA (BN115_3548).
5. D-Glyceraldehyde 3-phosphate + Glycerone phosphate => D-Fructose 1,6-bisphosphate. D-Fructose 1,6-bisphosphate <=> Glycerone phosphate + D-Glyceraldehyde 3-phosphate (R01068, EC 4.1.2.13). Catalysed by fructose-bisphosphate aldolase, class II: cbbA (BN115_1366).
6. D-Fructose 1,6-bisphosphate => D-Fructose 6-phosphate. D-Fructose 1,6-bisphosphate + H2O <=> D-Fructose 6-phosphate + Orthophosphate (R00762, EC 3.1.3.11). Catalysed by fructose-1,6-bisphosphatase I: fbp (BN115_3108).
7. D-Fructose 6-phosphate + D-Glyceraldehyde 3-phosphate <=> D-Erythrose 4-phosphate + D-Xylulose 5-phosphate (R01067, EC 2.2.1.1). Catalysed by transketolase: tktA (BN115_1338).
8. D-Erythrose 4-phosphate + Glycerone phosphate => Sedoheptulose 1,7-bisphosphate. Sedoheptulose 1,7-bisphosphate <=> Glycerone phosphate + D-Erythrose 4-phosphate (R01829, EC 4.1.2.13). Catalysed by fructose-bisphosphate aldolase, class II: cbbA.
9. From the product of step 7: D-Erythrose 4-phosphate + D-Fructose 6-phosphate => Sedoheptulose 7-phosphate + D-Glyceraldehyde 3-phosphate. Sedoheptulose 7-phosphate + D-Glyceraldehyde 3-phosphate <=> D-Erythrose 4-phosphate + D-Fructose 6-phosphate (R08575, EC 2.2.1.2). Catalysed by transaldolase: talB (BN115_1404).
10. From the product of step 8: Sedoheptulose 1,7-bisphosphate => Sedoheptulose 7-phosphate. Reaction R01845. No gene is listed for this step.
11. Sedoheptulose 7-phosphate + D-Glyceraldehyde 3-phosphate <=> D-Ribose 5-phosphate + D-Xylulose 5-phosphate (R01641, EC 2.2.1.1). Catalysed by transketolase: tktA.
12. D-Ribose 5-phosphate <=> D-Ribulose 5-phosphate (R01056, EC 5.3.1.6). Catalysed by ribose 5-phosphate isomerase A: rpiA (BN115_3195).
13. From the product of step 11: D-Xylulose 5-phosphate => D-Ribulose 5-phosphate. D-Ribulose 5-phosphate <=> D-Xylulose 5-phosphate (R01529, EC 5.1.3.1). Catalysed by ribulose-phosphate 3-epimerase: cbbeP (BN115_4300).
14. D-Ribulose 5-phosphate => D-Ribulose 1,5-bisphosphate. Reaction R01523. No gene is listed for this step.

[Further reactions]
- (S)-Malate <=> Pyruvate + CO2. (S)-Malate + NADP+ <=> Pyruvate + CO2 + NADPH + H+ (R00216, EC 1.1.1.40). Catalysed by malate dehydrogenase (oxaloacetate-decarboxylating)(NADP+): maeB (BN115_3344), maeB (BN115_1334), maeB (BN115_0885).

[Modules complete in this genome]
- CAM (Crassulacean acid metabolism), dark (M00168)
